pyruvate fermentation to isobutanol (engineered) in an organism or community that the file does not name
Subsystem of ecoli (jotech/gapseq), a genome-scale metabolic model of an organism or community that the file does not name. It holds 39 reactions and 23 genes.

reaction | equation | compartment | EC | gene rule | PMID
Ethanol:NAD+ oxidoreductase | NAD + Ethanol <=> H+ + NADH + Acetaldehyde | cytosol | 1.1.1.1 | NP_414890.1 or NP_415141.1 or NP_415757.1 or NP_415995.4 or NP_416948.4 or NP_417279.2 or YP_026233.1 | -
Glycerol:NAD+ oxidoreductase | NAD + Glycerol <=> H+ + NADH + D-Glyceraldehyde | cytosol | 1.1.1.1 | NP_414743.1 or NP_414890.1 or NP_414953.2 or NP_415141.1 or NP_415757.1 or NP_415995.4 or NP_416295.1 or NP_416948.4 or NP_417279.2 or NP_417474.1 or NP_417485.4 or YP_026233.1 | -
Retinol:NAD+ oxidoreductase | NAD + Retinol <=> H+ + NADH + Retinal | cytosol | 1.1.1.1 | NP_414890.1 or NP_415141.1 or NP_415757.1 or NP_415995.4 or NP_416948.4 or NP_417279.2 or YP_026233.1 | -
(R)-Mevalonate:NAD+ oxidoreductase | NADH + Mevaldate => NAD + Mevalonic acid | cytosol | 1.1.1.1 | NP_414890.1 or NP_415141.1 or NP_415757.1 or NP_415995.4 or NP_416948.4 or NP_417279.2 or YP_026233.1 | -
Propane-1,3-diol:NAD+ 1-oxidoreductase | H+ + NADH + Propanal <=> NAD + Optal | cytosol | 1.1.1.1 | NP_414890.1 or NP_415141.1 or NP_415757.1 or NP_415995.4 or NP_416948.4 or NP_417279.2 or YP_026233.1 | -
Phenylethylalcohol:NAD+ oxidoreductase | NAD + 2-phenylethanol <=> H+ + NADH + alpha-Tolualdehyde | cytosol | 1.1.1.1 | NP_414890.1 or NP_415141.1 or NP_415757.1 or NP_415995.4 or NP_416948.4 or NP_417279.2 or YP_026233.1 | -
4-Hydroxyphenylethanol:NAD+ oxidoreductase | NAD + Tyrosol <=> H+ + NADH + 4-Hydroxyphenylacetaldehyde | cytosol | 1.1.1.1 | NP_414890.1 or NP_415141.1 or NP_415757.1 or NP_415995.4 or NP_416948.4 or NP_417279.2 or YP_026233.1 | -
rxn03282 | NAD + 5beta-Cholestane-3alpha,7alpha,26-triol <=> H+ + NADH + 3alpha,7alpha-Dihydroxy-5beta-cholestan-26-al | cytosol | 1.1.1.1 | NP_414890.1 or NP_415141.1 or NP_415757.1 or NP_415995.4 or NP_416948.4 or NP_417279.2 or YP_026233.1 | -
3,4-Dihydroxyphenylethyleneglycol:NAD+ oxidoreductase | NAD + 3,4-Dihydroxyphenylethyleneglycol <=> H+ + NADH + 3,4-Dihydroxymandelaldehyde | cytosol | 1.1.1.1 | NP_414890.1 or NP_415141.1 or NP_415757.1 or NP_415995.4 or NP_416948.4 or NP_417279.2 or YP_026233.1 | -
3-Methylbutanol:NAD(P) oxidoreductase | NAD + Isoamyl alcohol <=> H+ + NADH + 3-Methylbutanal | cytosol | 1.1.1.1 | NP_414890.1 or NP_415141.1 or NP_415757.1 or NP_415995.4 or NP_416948.4 or NP_417279.2 or YP_026233.1 | -
1-hydroxymethylnaphthalene:NAD+ oxidoreductase | NAD + 1-Naphthalenemethanol <=> H+ + NADH + 1-Naphthaldehyde | cytosol | 1.1.1.1 | NP_414890.1 or NP_415141.1 or NP_415757.1 or NP_415995.4 or NP_416948.4 or NP_417279.2 or YP_026233.1 | -
(2-naphthyl)methanol:NAD+ oxidoreductase | NAD + (2-Naphthyl)methanol <=> H+ + NADH + 2-Naphthaldehyde | cytosol | 1.1.1.1 | NP_414890.1 or NP_415141.1 or NP_415757.1 or NP_415995.4 or NP_416948.4 or NP_417279.2 or YP_026233.1 | -
Trichloroethanol:NAD+ oxidoreductase | H+ + NADH + Chloral hydrate => H2O + NAD + Trichloroethanol | cytosol | 1.1.1.1 | NP_414890.1 or NP_415141.1 or NP_415757.1 or NP_415995.4 or NP_416948.4 or NP_417279.2 or YP_026233.1 | -
alcophosphamide:NAD+ oxidoreductase | H+ + NADH + Aldophosphamide <=> NAD + Alcophosphamide | cytosol | 1.1.1.1 | NP_414890.1 or NP_415141.1 or NP_415757.1 or NP_415995.4 or NP_416948.4 or NP_417279.2 or YP_026233.1 | -
2-phenyl-1,3-propanediol monocarbamate:NAD+ oxidoreductase | NAD + 2-Phenyl-1,3-propanediol monocarbamate <=> H+ + NADH + 3-Carbamoyl-2-phenylpropionaldehyde | cytosol | 1.1.1.1 | NP_414890.1 or NP_415141.1 or NP_415757.1 or NP_415995.4 or NP_416948.4 or NP_417279.2 or YP_026233.1 | -
4-hydroxy-5-phenyltetrahydro-1,3-oxazin-2-one:NAD+ oxidoreductase | NAD + 4-Hydroxy-5-phenyltetrahydro-1,3-oxazin-2-one <=> H+ + NADH + 5-Phenyl-1,3-oxazinane-2,4-dione | cytosol | 1.1.1.1 | NP_414890.1 or NP_415141.1 or NP_415757.1 or NP_415995.4 or NP_416948.4 or NP_417279.2 or YP_026233.1 | -
3-Methyl-2-oxobutanoate decarboxylase | CO2 + 2-methylpropanal => H+ + 3-Methyl-2-oxobutanoate | cytosol | 4.1.1.72 | - | -
aldehyde dehydrogenase (isobutyl alcohol, NAD) | H+ + NADH + 2-methylpropanal => NAD + Isobutyl alcohol | cytosol | 1.1.1.1 | NP_414890.1 or NP_415141.1 or NP_415757.1 or NP_415995.4 or NP_416948.4 or NP_417279.2 or YP_026233.1 | -
trans-3-Chloro-2-propene-1-ol:NAD+ oxidoreductase | NAD + trans-3-Chloro-2-propene-1-ol <=> H+ + NADH + 3-Chloroallyl aldehyde | cytosol | 1.1.1.1 | NP_414890.1 or NP_415141.1 or NP_415757.1 or NP_415995.4 or NP_416948.4 or NP_417279.2 or YP_026233.1 | -
cis-3-Chloro-2-propene-1-ol:NAD+ oxidoreductase | NAD + cis-3-Chloro-2-propene-1-ol <=> H+ + NADH + cis-3-Chloroallyl aldehyde | cytosol | 1.1.1.1 | NP_414890.1 or NP_415141.1 or NP_415757.1 or NP_415995.4 or NP_416948.4 or NP_417279.2 or YP_026233.1 | -
(R)-2,3-Dihydroxy-3-methylbutanoate:NADP+ oxidoreductase (isomerizing) | NADP + (2R)-2,3-dihydroxy-3-methylbutanoate <=> H+ + NADPH + (2S)-2-hydroxy-2-methyl-3-oxobutanoate | cytosol | 1.1.1.86 | NP_418222.1 | -
(S)-2-Acetolactate pyruvate-lyase (carboxylating) | TPP + (2S)-2-hydroxy-2-methyl-3-oxobutanoate <=> Pyruvate + 2-Hydroxyethyl-ThPP | cytosol | 2.2.1.6 | NP_414620.1 and (NP_415040.1 or NP_415392.1 or NP_416874.1 or NP_418127.1 or YP_025294.2) | -
pyruvate:pyruvate acetaldehydetransferase (decarboxylating) | H+ + 2 Pyruvate => CO2 + ALCTT | cytosol | 2.2.1.6 | NP_414620.1 and (NP_415040.1 or NP_415392.1 or NP_416874.1 or NP_418127.1 or YP_025294.2) | -
2-Acetolactate pyruvate-lyase (carboxylating) | ALCTT + TPP <=> Pyruvate + 2-Hydroxyethyl-ThPP | cytosol | 2.2.1.6 | NP_414620.1 and (NP_415040.1 or NP_415392.1 or NP_416874.1 or NP_418127.1 or YP_025294.2) | -
pyruvate:thiamin diphosphate acetaldehydetransferase (decarboxylating) | H+ + Pyruvate + TPP => CO2 + 2-Hydroxyethyl-ThPP | cytosol | 2.2.1.6 | NP_414620.1 and (NP_415040.1 or NP_415392.1 or NP_416874.1 or NP_418127.1 or YP_025294.2) | -
(S)-2-Aceto-2-hydroxybutanoate pyruvate-lyase (carboxylating) | 2-Hydroxyethyl-ThPP + 2-Oxobutyrate <=> TPP + 2-Aceto-2-hydroxybutanoate | cytosol | 2.2.1.6 | NP_414620.1 and (NP_415040.1 or NP_415392.1 or NP_416874.1 or NP_418127.1 or YP_025294.2) | -
(S)-2-Aceto-2-hydroxybutanoate:NADP+ oxidoreductase (isomerizing) | 2-Aceto-2-hydroxybutanoate <=> (R)-3-Hydroxy-3-methyl-2-oxopentanoate | cytosol | 1.1.1.86 | NP_418222.1 | -
(R)-2,3-Dihydroxy-3-methylpentanoate:NADP+ oxidoreductase (isomerizing) | NADP + 2,3-Dihydroxy-3-methylvalerate <=> H+ + NADPH + (R)-3-Hydroxy-3-methyl-2-oxopentanoate | cytosol | 1.1.1.86 | NP_418222.1 | -
ketol-acid reductoisomerase (2-Acetolactate) | H+ + NADPH + 2-Aceto-2-hydroxybutanoate <=> NADP + 2,3-Dihydroxy-3-methylvalerate | cytosol | 1.1.1.86 | NP_418222.1 | -
(R)-2,3-Dihydroxy-3-methylpentanoate hydro-lyase | 2,3-Dihydroxy-3-methylvalerate => H2O + 3MOP | cytosol | 4.2.1.9 | NP_414803.1 or NP_416365.1 or NP_418717.1 or YP_026248.1 | -
(3S)-3-Methyl-2-oxopentanoate carboxy-lyase | H+ + 3MOP => CO2 + 2-Methylbutanal | cytosol | 4.1.1.72 | - | -
dihydroxy-acid dehydratase (2,3-dihydroxy-3-methylpentanoate) | 2,3-Dihydroxy-3-methylvalerate => H2O + (R)-2-Oxo-3-methylpentanoate | cytosol | 4.2.1.9 | NP_414803.1 or NP_416365.1 or NP_418717.1 or YP_026248.1 | -
pyruvate:2-oxobutanoate acetaldehydetransferase (decarboxylating) | H+ + Pyruvate + 2-Oxobutyrate => CO2 + 2-Aceto-2-hydroxybutanoate | cytosol | 2.2.1.6 | NP_414620.1 and (NP_415040.1 or NP_415392.1 or NP_416874.1 or NP_418127.1 or YP_025294.2) | -
pyruvate:pyruvate acetaldehydetransferase (decarboxylating) | H+ + 2 Pyruvate => CO2 + (2S)-2-hydroxy-2-methyl-3-oxobutanoate | cytosol | 2.2.1.6 | NP_414620.1 and (NP_415040.1 or NP_415392.1 or NP_416874.1 or NP_418127.1 or YP_025294.2) | -
(S)-2-Acetolactate methylmutase | (2S)-2-hydroxy-2-methyl-3-oxobutanoate <=> 2-Oxo-3-hydroxyisovalerate | cytosol | 1.1.1.86 | NP_418222.1 | -
(R)-2,3-Dihydroxy-3-methylbutanoate:NADP+ oxidoreductase (isomerizing) | NADP + 2,3-Dihydroxy-isovalerate <=> H+ + NADPH + 2-Oxo-3-hydroxyisovalerate | cytosol | 1.1.1.86 | NP_418222.1 | -
2,3-Dihydroxy-3-methylbutanoate:NADP+ oxidoreductase (isomerizing) | H+ + ALCTT + NADPH => NADP + 2,3-Dihydroxy-isovalerate | cytosol | 1.1.1.86 | NP_418222.1 | -
2,3-Dihydroxy-3-methylbutanoate hydro-lyase | 2,3-Dihydroxy-isovalerate => H2O + 3-Methyl-2-oxobutanoate | cytosol | 4.2.1.9 | NP_414803.1 or NP_416365.1 or NP_418717.1 or YP_026248.1 | -
(R)-2,3-Dihydroxy-3-methylbutanoate hydro-lyase | (2R)-2,3-dihydroxy-3-methylbutanoate => H2O + 3-Methyl-2-oxobutanoate | cytosol | 4.2.1.9 | NP_414803.1 or NP_416365.1 or NP_418717.1 or YP_026248.1 | -